One subsystem of Lactobacillus mucosae strain KHPC15 (Tjmoutinho/Lactobacillus), a genome-scale metabolic model of Limosilactobacillus mucosae: 59 reactions and 42 genes.
The model file names no subsystems; reactions are grouped by the subsystem or pathway that their identifiers have in BiGG, VMH, KEGG or MetaCyc, so a group may be only a fragment of its pathway.

reaction | equation | compartment | EC | gene rule | PMID
ATP phosphohydrolase (protein-secreting) | H2O + ATP -> ADP + Phosphate + H+ | cytosol | 3.6.1.15, 3.6.1.3, 3.6.1.5 | 97478_._22_._peg_._1215 or 97478_._22_._peg_._692 | -
guanosine-3',5'-bis(diphosphate) 3'-diphosphohydrolase | H2O + Guanosine 3',5'-bis(diphosphate) -> PPi + GDP | cytosol | 3.1.7.2 | 97478_._22_._peg_._600 | -
ATP:AMP phosphotransferase | ATP + AMP + H+ <-> 2 ADP | cytosol | 2.7.4.3 | 97478_._22_._peg_._871 | -
2'-Deoxyguanosine 5'-triphosphate:oxydized-thioredoxin 2'-oxidoreductase | GTP + trdrd -> H2O + dGTP + trdox | cytosol | 1.17.4.2 | 97478_._22_._peg_._1312 | -
ATP:dGDP phosphotransferase | ATP + dGDP <-> ADP + dGTP | cytosol | 2.7.4.6 | 97478_._22_._peg_._1415 | -
5-phosphoribosylamine:diphosphate phospho-alpha-D-ribosyltransferase (glutamate-amidating) | H2O + L-Glutamine + PRPP -> PPi + L-Glutamate + H+ + 5-Phosphoribosylamine | cytosol | 2.4.2.14 | 97478_._22_._peg_._1384 | -
5-Phospho-D-ribosylamine:glycine ligase (ADP-forming) | ATP + Glycine + 5-Phosphoribosylamine -> ADP + Phosphate + H+ + GAR | cytosol | 6.3.4.13 | 97478_._22_._peg_._1380 | -
10-Formyltetrahydrofolate:5'-phosphoribosylglycinamide formyltransferase | 10-Formyltetrahydrofolate + GAR <-> H+ + Tetrahydrofolate + N-Formyl-GAR | cytosol | 2.1.2.2 | 97478_._22_._peg_._1382 or 97478_._22_._peg_._1382 | -
10-Formyltetrahydrofolate:5'-phosphoribosyl-5-amino-4-imidazolecarboxamide formyltransferase | 10-Formyltetrahydrofolate + AICAR <-> Tetrahydrofolate + FAICAR | cytosol | 2.1.2.3 | 97478_._22_._peg_._1381 and 97478_._22_._peg_._1381 | -
IMP 1,2-hydrolase (decyclizing) | H2O + IMP <-> FAICAR | cytosol | 2.1.2.3, 3.5.4.10 | 97478_._22_._peg_._1381 and 97478_._22_._peg_._1381 | -
5'-Phosphoribosylformylglycinamide:L-glutamine amido-ligase (ADP-forming) | H2O + ATP + L-Glutamine + N-Formyl-GAR -> ADP + Phosphate + L-Glutamate + H+ + 5'-Phosphoribosylformylglycinamidine | cytosol | 6.3.5.3 | 97478_._22_._peg_._1385 and 97478_._22_._peg_._1386 and 97478_._22_._peg_._1387 | -
2-(Formamido)-N1-(5-phosphoribosyl)acetamidine cyclo-ligase (ADP-forming) | ATP + 5'-Phosphoribosylformylglycinamidine <-> ADP + Phosphate + H+ + AIR | cytosol | 6.3.3.1 | 97478_._22_._peg_._1383 or 97478_._22_._peg_._1383 | -
ATP:GDP phosphotransferase | ATP + GDP <-> ADP + GTP | cytosol | 2.7.4.6 | 97478_._22_._peg_._1415 | -
Adenosine 5'-monophosphate phosphohydrolase | H2O + AMP -> Phosphate + Adenosine | cytosol | 3.1.3.5 | 97478_._22_._peg_._1641 or 97478_._22_._peg_._1642 | -
Adenosine ribohydrolase | H2O + Adenosine <-> D-Ribose + Adenine | cytosol | 3.2.2.1, 3.2.2.7, 3.2.2.8 | 97478_._22_._peg_._1159 | -
Xanthosine ribohydrolase | H2O + Xanthosine <-> D-Ribose + XAN | cytosol | 3.2.2.1, 3.2.2.8 | 97478_._22_._peg_._1159 | -
Inosine ribohydrolase | H2O + Inosine <-> D-Ribose + HYXN | cytosol | 3.2.2.1, 3.2.2.2, 3.2.2.8 | 97478_._22_._peg_._1159 | -
Guanosine ribohydrolase | H2O + Guanosine <-> D-Ribose + Guanine | cytosol | 3.2.2.1, 3.2.2.8 | 97478_._22_._peg_._1159 | -
guanosine:phosphate alpha-D-ribosyltransferase | Phosphate + Guanosine <-> Guanine + Ribose 1-phosphate | cytosol | 2.4.2.1, 2.4.2.15 | 97478_._22_._peg_._154 | -
GMP:diphosphate 5-phospho-alpha-D-ribosyltransferase | PRPP + Guanine -> PPi + H+ + GMP | cytosol | 2.4.2.22, 2.4.2.7, 2.4.2.8 | 97478_._22_._peg_._739 | -
inosine-5'-phosphate:NADP+ oxidoreductase (aminating) | NADPH + 2 H+ + GMP -> NADP + NH3 + IMP | cytosol | 1.6.6.8, 1.7.1.7 | 97478_._22_._peg_._1031 | -
IMP:L-aspartate ligase (GDP-forming) | GTP + L-Aspartate + IMP -> Phosphate + GDP + 2 H+ + Adenylosuccinate | cytosol | 6.3.4.4 | 97478_._22_._peg_._1030 | -
N6-(1,2-dicarboxyethyl)AMP AMP-lyase (fumarate-forming) | Adenylosuccinate <-> AMP + Fumarate | cytosol | 4.3.2.2 | 97478_._22_._peg_._1389 or 97478_._22_._peg_._1389 | -
1-(5'-Phosphoribosyl)-5-amino-4-(N-succinocarboxamide)-imidazole AMP-lyase | SAICAR <-> H+ + Fumarate + AICAR | cytosol | 4.3.2.2 | 97478_._22_._peg_._1389 or 97478_._22_._peg_._1389 | -
Inosine 5'-monophosphate phosphohydrolase | H2O + IMP -> Phosphate + Inosine | cytosol | 3.1.3.5, 3.1.3.99 | 97478_._22_._peg_._1641 or 97478_._22_._peg_._1642 | -
inosine:phosphate alpha-D-ribosyltransferase | Phosphate + Inosine <-> HYXN + Ribose 1-phosphate | cytosol | 2.4.2.1, 2.4.2.15 | 97478_._22_._peg_._154 | -
IMP:diphosphate phospho-D-ribosyltransferase | PRPP + HYXN -> PPi + H+ + IMP | cytosol | 2.4.2.8 | 97478_._22_._peg_._739 | -
IMP:NAD+ oxidoreductase | H2O + NAD + IMP <-> NADH + H+ + XMP | cytosol | 1.1.1.205 | 97478_._22_._peg_._990 | -
Xanthosine 5'-phosphate phosphohydrolase | H2O + XMP -> Phosphate + Xanthosine | cytosol | 3.1.3.5 | 97478_._22_._peg_._1641 or 97478_._22_._peg_._1642 | -
Xanthosine:orthophosphate ribosyltransferase | Phosphate + Xanthosine <-> XAN + Ribose 1-phosphate | cytosol | 2.4.2.-, 2.4.2.1 | 97478_._22_._peg_._154 | -
XMP:pyrophosphate phosphoribosyltransferase | PRPP + XAN -> PPi + H+ + XMP | cytosol | 2.4.2.22, 2.4.2.8 | 97478_._22_._peg_._739 or 97478_._22_._peg_._857 | -
Xanthosine-5'-phosphate:L-glutamine amido-ligase (AMP-forming) | H2O + ATP + L-Glutamine + XMP -> PPi + AMP + L-Glutamate + 3 H+ + GMP | cytosol | 6.3.5.2 | - | -
Guanosine 5'-monophosphate phosphohydrolase | H2O + GMP -> Phosphate + Guanosine | cytosol | 3.1.3.5 | 97478_._22_._peg_._1641 or 97478_._22_._peg_._1642 | -
ATP:GMP phosphotransferase | ATP + H+ + GMP <-> ADP + GDP | cytosol | 2.7.4.8 | 97478_._22_._peg_._59 or 97478_._22_._peg_._59 | -
Adenosine:phosphate alpha-D-ribosyltransferase | Phosphate + Adenosine <-> Adenine + Ribose 1-phosphate | cytosol | 2.4.2.1 | 97478_._22_._peg_._154 | -
Adenine aminohydrolase | H2O + H+ + Adenine -> NH3 + HYXN | cytosol | 3.5.4.2 | 97478_._22_._peg_._235 | -
Deoxyinosine:orthophosphate ribosyltransferase | Phosphate + Deoxyinosine <-> HYXN + deoxyribose-1-phosphate | cytosol | 2.4.2.1, 2.4.2.4 | 97478_._22_._peg_._154 | -
Deoxyadenosine:orthophosphate ribosyltransferase | Phosphate + Deoxyadenosine <-> Adenine + deoxyribose-1-phosphate | cytosol | 2.4.2.1 | 97478_._22_._peg_._154 | -
AMP:diphosphate phospho-D-ribosyltransferase | PRPP + Adenine -> PPi + AMP + H+ | cytosol | 2.4.2.7, 2.4.2.8 | 97478_._22_._peg_._245 or 97478_._22_._peg_._617 | -
Deoxyguanosine:orthophosphate ribosyltransferase | Phosphate + Deoxyguanosine <-> Guanine + deoxyribose-1-phosphate | cytosol | 2.4.2.1, 2.4.2.4 | 97478_._22_._peg_._154 | -
urate-3-ribonucleoside:phosphate D-ribosyltransferase | Phosphate + Urate-3-ribonucleoside <-> Urate + Ribose 1-phosphate | cytosol | 2.4.2.16 | 97478_._22_._peg_._155 | -
ATP:adenosine 5'-phosphotransferase | ATP + Adenosine <-> ADP + AMP + H+ | cytosol | 2.7.1.20, 2.7.1.74 | 97478_._22_._peg_._143 | -
1-(5-Phosphoribosyl)-5-amino-4-carboxyimidazole:L-aspartate ligase (ADP-forming) | ATP + L-Aspartate + 5'-Phosphoribosyl-4-carboxy-5-aminoimidazole -> ADP + Phosphate + H+ + SAICAR | cytosol | 6.3.2.6 | 97478_._22_._peg_._1388 or 97478_._22_._peg_._1383 | -
ATP:IDP phosphotransferase | ATP + IDP <-> ADP + ITP | cytosol | 2.7.4.6 | 97478_._22_._peg_._1415 | -
ADPribose ribophosphohydrolase | H2O + ADPribose -> AMP + 2 H+ + ribose-5-phosphate | cytosol | 3.6.1.-, 3.6.1.13, 3.6.1.21 | 97478_._22_._peg_._1688 or 97478_._22_._peg_._200 | -
2'-Deoxyadenosine 5'-diphosphate:oxidized-thioredoxin 2'-oxidoreductase | ADP + trdrd -> H2O + dADP + trdox | cytosol | 1.17.4.1 | 97478_._22_._peg_._1134 and 97478_._22_._peg_._312 and 97478_._22_._peg_._313 | -
ATP:dAMP phosphotransferase | ATP + H+ + dAMP <-> ADP + dADP | cytosol | 2.7.4.11, 2.7.4.3 | 97478_._22_._peg_._871 | -
ATP:dADP phosphotransferase | ATP + dADP <-> ADP + dATP | cytosol | 2.7.4.6 | 97478_._22_._peg_._1415 | -
ATP:GTP 3'-diphosphotransferase | ATP + GTP <-> AMP + 2 H+ + Guanosine 5'-triphosphate,3'-diphosphate | cytosol | 2.7.6.5 | 97478_._22_._peg_._600 or (97478_._22_._peg_._1222 or 97478_._22_._peg_._175) | -
2'-Deoxyguanosine 5'-diphosphate:oxidized-thioredoxin 2'-oxidoreductase | GDP + trdrd -> H2O + dGDP + trdox | cytosol | 1.17.4.1 | 97478_._22_._peg_._1134 and 97478_._22_._peg_._312 and 97478_._22_._peg_._313 | -
ATP:(d)GMP phosphotransferase | ATP + H+ + dGMP <-> ADP + dGDP | cytosol | 2.7.4.12, 2.7.4.8 | 97478_._22_._peg_._59 or 97478_._22_._peg_._59 | -
ATP:carbamate phosphotransferase | ATP + CO2 + NH3 <-> ADP + 2 H+ + Carbamoylphosphate | cytosol | 2.7.2.2 | 97478_._22_._peg_._1033 | -
5-Hydroxyisourate amidohydrolase | H2O + 5-Hydroxyisourate -> H+ + 5-Hydroxy-2-oxo-4-ureido-2,5-dihydro-1H-imidazole-5-carboxylate | cytosol | 3.5.2.17 | 97478_._22_._peg_._1777 | -
rxn04457 | 5-Hydroxy-2-oxo-4-ureido-2,5-dihydro-1H-imidazole-5-carboxylate -> CO2 + (R)-Allantoin | cytosol | - | - | -
2'-Deoxyadenosine 5'-triphosphate:oxydized-thioredoxin 2'-oxidoreductase | ATP + trdrd -> H2O + dATP + trdox | cytosol | 1.17.4.2 | 97478_._22_._peg_._1312 | -
2'-Deoxyguanosine 5'-monophosphate phosphohydrolase | H2O + dGMP -> Phosphate + Deoxyguanosine | cytosol | 3.1.3.5 | 97478_._22_._peg_._1641 or 97478_._22_._peg_._1642 | -
ATP:deoxyguanosine 5'-phosphotransferase | ATP + Deoxyguanosine <-> ADP + H+ + dGMP | cytosol | 2.7.1.113 | ((97478_._22_._peg_._913 or 97478_._22_._peg_._948) and (97478_._22_._peg_._913 or 97478_._22_._peg_._948)) or (97478_._22_._peg_._913 or 97478_._22_._peg_._948) | -
ATP:deoxyadenosine 5'-phosphotransferase | ATP + Deoxyadenosine <-> ADP + H+ + dAMP | cytosol | 2.7.1.76 | (97478_._22_._peg_._913 or 97478_._22_._peg_._948) and (97478_._22_._peg_._913 or 97478_._22_._peg_._948) | -
2'-Deoxyadenosine 5'-monophosphate phosphohydrolase | H2O + dAMP -> Phosphate + Deoxyadenosine | cytosol | 3.1.3.5 | 97478_._22_._peg_._1641 or 97478_._22_._peg_._1642 | -

Genes: 97478_._22_._peg_._739, 97478_._22_._peg_._1215, 97478_._22_._peg_._692, 97478_._22_._peg_._154, 97478_._22_._peg_._1389, 97478_._22_._peg_._600, 97478_._22_._peg_._1031, 97478_._22_._peg_._871, 97478_._22_._peg_._235, 97478_._22_._peg_._1641, 97478_._22_._peg_._1642, 97478_._22_._peg_._1312, 97478_._22_._peg_._913, 97478_._22_._peg_._948, 97478_._22_._peg_._1159, 97478_._22_._peg_._245, 97478_._22_._peg_._617, 97478_._22_._peg_._1384, 97478_._22_._peg_._1415, 97478_._22_._peg_._1030, 97478_._22_._peg_._59, 97478_._22_._peg_._1388, 97478_._22_._peg_._1383, 97478_._22_._peg_._857, 97478_._22_._peg_._1381, 97478_._22_._peg_._1688, 97478_._22_._peg_._200, 97478_._22_._peg_._1380, 97478_._22_._peg_._155, 97478_._22_._peg_._1134, 97478_._22_._peg_._312, 97478_._22_._peg_._313, 97478_._22_._peg_._1222, 97478_._22_._peg_._175, 97478_._22_._peg_._990, 97478_._22_._peg_._1385, 97478_._22_._peg_._1386, 97478_._22_._peg_._1387, 97478_._22_._peg_._143, 97478_._22_._peg_._1033, 97478_._22_._peg_._1777, 97478_._22_._peg_._1382

Subsystem: Purine metabolism